E. coli iJR904 (bioasp/meneco-pp): Folate Metabolism
Organism: an organism or community that the file does not name
4 reactions.
The model file names no subsystems; reactions are grouped by the subsystem or pathway that their identifiers have in BiGG, VMH, KEGG or MetaCyc, so a group may be only a fragment of its pathway.

reaction | equation | compartment | EC | gene rule | PMID
Glycolaldehyde dehydrogenase | Glycolaldehyde + H2O + NAD+ -> 2 H+ + Glycolate C2H3O3 + NADH | cytosol | 1.2.1.21 | - | -
Methenyltetrahydrofolate cyclohydrolase | H2O + 5,10-Methenyltetrahydrofolate <-> 10-Formyltetrahydrofolate + H+ | cytosol | 1.5.1.15, 3.5.4.9 | - | -
Formyltetrahydrofolate deformylase | 10-Formyltetrahydrofolate + H2O -> H+ + 5,6,7,8-Tetrahydrofolate + Formate | cytosol | 3.5.1.10 | - | -
5,10-methylenetetrahydrofolate reductase (NADH) | 2 H+ + 5,10-Methylenetetrahydrofolate + NADH -> NAD+ + 5-Methyltetrahydrofolate | cytosol | 1.5.1.20 | - | -